Pathway: Polyketide sugar unit biosynthesis - Methylomonas sp. LL1
KEGG pathway mell00523
Organism: Methylomonas sp. LL1 (Prokaryotes > Bacteria > other Gammaproteobacteria > Methylomonas)
Genes are placed on KEGG's reference pathway by orthology. The organism may not use every step.
Class: Metabolism > Metabolism of terpenoids and polyketides

[dTDP-L-Rha biosynthesis, Glc-1P => dTDP-L-Rha (module M00793, complete in this genome)]
Step 1: D-Glucose 1-phosphate => dTDP-glucose. dTTP + D-Glucose 1-phosphate <=> Diphosphate + dTDP-glucose (R02328, EC 2.7.7.24). Catalysed by glucose-1-phosphate thymidylyltransferase: rfbA (IVG45_08340).
Step 2: dTDP-glucose => dTDP-4-oxo-6-deoxy-D-glucose. dTDP-glucose <=> dTDP-4-oxo-6-deoxy-D-glucose + H2O (R06513, EC 4.2.1.46). Catalysed by dTDP-glucose 4,6-dehydratase: rfbB (IVG45_10120).
Step 3: dTDP-4-oxo-6-deoxy-D-glucose <=> dTDP-4-dehydro-beta-L-rhamnose (R06514, EC 5.1.3.13). Catalysed by dTDP-4-dehydrorhamnose 3,5-epimerase: IVG45_08310, rfbC (IVG45_08335).
Step 4: dTDP-4-dehydro-beta-L-rhamnose => dTDP-L-rhamnose. dTDP-L-rhamnose + NADP+ <=> dTDP-4-dehydro-beta-L-rhamnose + NADPH + H+ (R02777, EC 1.1.1.133). Catalysed by dTDP-4-dehydrorhamnose reductase: rfbD (IVG45_10115).

[Modules complete in this genome]
dTDP-L-Rha biosynthesis, Glc-1P => dTDP-L-Rha (M00793)
